Transport, periplasmatic in Escherichia coli 3003 (part 5 of 6)
Subsystem of AGORA2 Escherichia coli 3003, a genome-scale metabolic model of Escherichia coli 3003, version 2.01. It holds 1139 reactions.

reaction | equation | compartment | EC | gene rule | PMID
MQN7tepp: Menaquinone 7 secretion, periplasmatic | Menaquinone 7 [cytosol] -> Menaquinone 7 [periplasm] | several | - | - | -
MQN7tex: Menaquinone 7 diffusion extracellular to periplasm | Menaquinone 7 [extracellular space] <-> Menaquinone 7 [periplasm] | several | - | - | -
MRPHN_3GLCtex: Morphine 3-Glucuronide diffusion extracellular to periplasm | Morphine 3-Glucuronide [extracellular space] <-> Morphine 3-Glucuronide [periplasm] | several | - | - | -
MRPHN_3GLCt2pp: Glucuronate transport in via proton symport Morphine 3-Glucuronide, periplasmatic | H+ [periplasm] + Morphine 3-Glucuronide [periplasm] -> H+ [cytosol] + Morphine 3-Glucuronide [cytosol] | several | - | - | -
MRPHN_6GLCtex: Morphine 6-Glucuronide diffusion extracellular to periplasm | Morphine 6-Glucuronide [extracellular space] <-> Morphine 6-Glucuronide [periplasm] | several | - | - | -
MRPHN_6GLCt2pp: Glucuronate transport in via proton symport Morphine 6-Glucuronide, periplasmatic | H+ [periplasm] + Morphine 6-Glucuronide [periplasm] -> H+ [cytosol] + Morphine 6-Glucuronide [cytosol] | several | - | - | -
MRPHNtepp: beta-glucuronidase reaction product export Morphine, periplasmatic | Morphine [cytosol] -> Morphine [periplasm] | several | - | - | -
MRPHNtex: Morphine diffusion extracellular to periplasm | Morphine [extracellular space] <-> Morphine [periplasm] | several | - | - | -
MSO3tex: methanesulfonate diffusion extracellular to periplasm | methanesulfonate [extracellular space] <-> methanesulfonate [periplasm] | several | - | - | -
MSO3abcpp: methanesulfonate transport via ABC system (periplasm), periplasmatic | ATP [cytosol] + H2O [cytosol] + methanesulfonate [periplasm] -> ADP [cytosol] + H+ [cytosol] + methanesulfonate [cytosol] + phosphate [cytosol] | several | - | - | -
MTHFTepp: Transport of Thf, Extracellular , periplasmatic | 5-Methyltetrahydrofolate [cytosol] -> 5-Methyltetrahydrofolate [periplasm] | several | - | - | -
MTZ_GLCtex: Metronidazole Beta-D-Glucuronide diffusion extracellular to periplasm | Metronidazole Beta-D-Glucuronide [extracellular space] <-> Metronidazole Beta-D-Glucuronide [periplasm] | several | - | - | -
MTZ_GLCt2pp: Glucuronate transport in via proton symport Metronidazole Beta-D-Glucuronide, periplasmatic | H+ [periplasm] + Metronidazole Beta-D-Glucuronide [periplasm] -> H+ [cytosol] + Metronidazole Beta-D-Glucuronide [cytosol] | several | - | - | -
MTZtepp: beta-glucuronidase reaction product export Metronidazole, periplasmatic | Metronidazole [cytosol] -> Metronidazole [periplasm] | several | - | - | -
MTZtex: Metronidazole diffusion extracellular to periplasm | Metronidazole [extracellular space] <-> Metronidazole [periplasm] | several | - | - | -
NA1tex: Sodium diffusion extracellular to periplasm | Sodium [extracellular space] <-> Sodium [periplasm] | several | - | - | -
NACt2rpp: Nicotinic acid transport by proton symport reversible, periplasmatic | H+ [cytosol] + Nicotinate [cytosol] <-> H+ [periplasm] + Nicotinate [periplasm] | several | - | - | -
NACtex: Nicotinate diffusion extracellular to periplasm | Nicotinate [extracellular space] <-> Nicotinate [periplasm] | several | - | - | -
NAt3_1pp: Sodium Proton Antiporter (H:Na Is 1:1), periplasmatic | H+ [periplasm] + Sodium [cytosol] <-> H+ [cytosol] + Sodium [periplasm] | several | - | - | -
NCAMt2rpp: Nicotinamide transport by proton symport reversible, periplasmatic | H+ [cytosol] + Nicotinamide [cytosol] <-> H+ [periplasm] + Nicotinamide [periplasm] | several | - | - | -
NCAMtex: Nicotinamide diffusion extracellular to periplasm | Nicotinamide [extracellular space] <-> Nicotinamide [periplasm] | several | - | - | -
NH4tbpp: Transport of Ammonium ion, periplasmatic | Ammonium [periplasm] <-> Ammonium [cytosol] | several | - | - | -
NH4tex: Ammonium diffusion extracellular to periplasm | Ammonium [extracellular space] <-> Ammonium [periplasm] | several | - | - | -
NMNtex: NMN diffusion extracellular to periplasm | NMN [extracellular space] <-> NMN [periplasm] | several | - | - | -
NMNPpp: NMN permease, periplasmatic | NMN [periplasm] -> NMN [cytosol] | several | - | - | -
NO2tex: Nitrite diffusion extracellular to periplasm | Nitrite [extracellular space] <-> Nitrite [periplasm] | several | - | - | -
NO2t2pp: nitrite transport in via proton symport, irreversible, periplasmatic | H+ [periplasm] + Nitrite [periplasm] -> H+ [cytosol] + Nitrite [cytosol] | several | - | - | -
NO3t7pp: nitrate transport in via nitrite antiport, periplasmatic | Nitrite [cytosol] + Nitrate [periplasm] -> Nitrite [periplasm] + Nitrate [cytosol] | several | - | - | -
NO3tex: Nitrate diffusion extracellular to periplasm | Nitrate [extracellular space] <-> Nitrate [periplasm] | several | - | - | -
NO3abcpp: nitrate transport via ABC system, periplasmatic | ATP [cytosol] + H2O [cytosol] + Nitrate [periplasm] -> ADP [cytosol] + H+ [cytosol] + Nitrate [cytosol] + phosphate [cytosol] | several | 3.6.3.26 | - | -
NO3t2pp: nitrate transport in via proton symport, periplasmatic | H+ [periplasm] + Nitrate [periplasm] -> H+ [cytosol] + Nitrate [cytosol] | several | - | - | -
NSLDP_M5_GLCtex: Nisoldipine (M5) Glucuronide diffusion extracellular to periplasm | Nisoldipine (M5) Glucuronide [extracellular space] <-> Nisoldipine (M5) Glucuronide [periplasm] | several | - | - | -
NSLDP_M5_GLCt2pp: Glucuronate transport in via proton symport Nisoldipine (M5) Glucuronide, periplasmatic | H+ [periplasm] + Nisoldipine (M5) Glucuronide [periplasm] -> H+ [cytosol] + Nisoldipine (M5) Glucuronide [cytosol] | several | - | - | -
NSLDP_M5tepp: beta-glucuronidase reaction product export Nisoldipine (M5), periplasmatic | Nisoldipine (M5) [cytosol] -> Nisoldipine (M5) [periplasm] | several | - | - | -
NSLDP_M5tex: Nisoldipine (M5) diffusion extracellular to periplasm | Nisoldipine (M5) [extracellular space] <-> Nisoldipine (M5) [periplasm] | several | - | - | -
NVERP_GLCtex: Norverapamil Glucuronide diffusion extracellular to periplasm | Norverapamil Glucuronide [extracellular space] <-> Norverapamil Glucuronide [periplasm] | several | - | - | -
NVERP_GLCt2pp: Glucuronate transport in via proton symport Norverapamil Glucuronide, periplasmatic | H+ [periplasm] + Norverapamil Glucuronide [periplasm] -> H+ [cytosol] + Norverapamil Glucuronide [cytosol] | several | - | - | -
NVERPtex: Norverapamil diffusion extracellular to periplasm | Norverapamil [extracellular space] <-> Norverapamil [periplasm] | several | - | - | -
N_OH_PHTN_GLCtex: N-Hydroxylated Phenacetin Glucuronide diffusion extracellular to periplasm | N-Hydroxylated Phenacetin Glucuronide [extracellular space] <-> N-Hydroxylated Phenacetin Glucuronide [periplasm] | several | - | - | -
N_OH_PHTN_GLCt2pp: Glucuronate transport in via proton symport N-Hydroxylated Phenacetin Glucuronide, periplasmatic | N-Hydroxylated Phenacetin Glucuronide [periplasm] + H+ [periplasm] -> N-Hydroxylated Phenacetin Glucuronide [cytosol] + H+ [cytosol] | several | - | - | -
N_OH_PHTNtepp: beta-glucuronidase reaction product export N-Hydroxylated Phenacetin, periplasmatic | N-Hydroxylated Phenacetin [cytosol] -> N-Hydroxylated Phenacetin [periplasm] | several | - | - | -
N_OH_PHTNtex: N-Hydroxylated Phenacetin diffusion extracellular to periplasm | N-Hydroxylated Phenacetin [extracellular space] <-> N-Hydroxylated Phenacetin [periplasm] | several | - | - | -
O2t5ipp: O2 transport in via diffusion, periplasmatic | O2 [periplasm] -> O2 [cytosol] | several | - | - | -
O2tex: O2 diffusion extracellular to periplasm | O2 [extracellular space] <-> O2 [periplasm] | several | - | - | -
OCDCAtex: octadecanoate (n-C18:0) diffusion extracellular to periplasm | octadecanoate (n-C18:0) [extracellular space] <-> octadecanoate (n-C18:0) [periplasm] | several | - | - | -
OCDCAt2pp: Octadecanoate transport via proton symport, periplasmatic | H+ [periplasm] + octadecanoate (n-C18:0) [periplasm] -> H+ [cytosol] + octadecanoate (n-C18:0) [cytosol] | several | - | - | -
ODSM_EGLTMN_GLCtex: O-Desmethylepigalantamine Glucuronide diffusion extracellular to periplasm | O-Desmethylepigalantamine Glucuronide [extracellular space] <-> O-Desmethylepigalantamine Glucuronide [periplasm] | several | - | - | -
ODSM_EGLTMN_GLCt2pp: Glucuronate transport in via proton symport O-Desmethylepigalantamine Glucuronide, periplasmatic | H+ [periplasm] + O-Desmethylepigalantamine Glucuronide [periplasm] -> H+ [cytosol] + O-Desmethylepigalantamine Glucuronide [cytosol] | several | - | - | -
ODSM_EGLTMNtepp: beta-glucuronidase reaction product export O-Desmethylepigalantamine, periplasmatic | O-Desmethylepigalantamine [cytosol] -> O-Desmethylepigalantamine [periplasm] | several | - | - | -
ODSM_EGLTMNtex: O-Desmethylepigalantamine diffusion extracellular to periplasm | O-Desmethylepigalantamine [extracellular space] <-> O-Desmethylepigalantamine [periplasm] | several | - | - | -
ODSM_GLTMN_GLCtex: O-Desmethylgalantamine Glucuronide diffusion extracellular to periplasm | O-Desmethylgalantamine Glucuronide [extracellular space] <-> O-Desmethylgalantamine Glucuronide [periplasm] | several | - | - | -
ODSM_GLTMN_GLCt2pp: Glucuronate transport in via proton symport O-Desmethylgalantamine Glucuronide, periplasmatic | H+ [periplasm] + O-Desmethylgalantamine Glucuronide [periplasm] -> H+ [cytosol] + O-Desmethylgalantamine Glucuronide [cytosol] | several | - | - | -
ODSM_GLTMNtepp: beta-glucuronidase reaction product export O-Desmethylgalantamine, periplasmatic | O-Desmethylgalantamine [cytosol] -> O-Desmethylgalantamine [periplasm] | several | - | - | -
ODSM_GLTMNtex: O-Desmethylgalantamine diffusion extracellular to periplasm | O-Desmethylgalantamine [extracellular space] <-> O-Desmethylgalantamine [periplasm] | several | - | - | -
OH_ETR_GLCtex: Etravarine Monohydroxylated Glucuronide (M7) diffusion extracellular to periplasm | Etravarine Monohydroxylated Glucuronide (M7) [extracellular space] <-> Etravarine Monohydroxylated Glucuronide (M7) [periplasm] | several | - | - | -
OH_ETR_GLCt2pp: Glucuronate transport in via proton symport Etravarine Monohydroxylated Glucuronide (M7), periplasmatic | H+ [periplasm] + Etravarine Monohydroxylated Glucuronide (M7) [periplasm] -> H+ [cytosol] + Etravarine Monohydroxylated Glucuronide (M7) [cytosol] | several | - | - | -
OH_ETRtepp: beta-glucuronidase reaction product export Etravarine Monohydroxylated (M1  M2  M3), periplasmatic | Etravarine Monohydroxylated (M1, M2, M3) [cytosol] -> Etravarine Monohydroxylated (M1, M2, M3) [periplasm] | several | - | - | -
OH_ETRtex: Etravarine Monohydroxylated (M1, M2, M3) diffusion extracellular to periplasm | Etravarine Monohydroxylated (M1, M2, M3) [extracellular space] <-> Etravarine Monohydroxylated (M1, M2, M3) [periplasm] | several | - | - | -
OH_PBL_GLCtex: Phenobarbital O-Glucuronide diffusion extracellular to periplasm | Phenobarbital O-Glucuronide [extracellular space] <-> Phenobarbital O-Glucuronide [periplasm] | several | - | - | -
OH_PBL_GLCt2pp: Glucuronate transport in via proton symport Phenobarbital O-Glucuronide, periplasmatic | H+ [periplasm] + Phenobarbital O-Glucuronide [periplasm] -> H+ [cytosol] + Phenobarbital O-Glucuronide [cytosol] | several | - | - | -
OH_PBLtepp: beta-glucuronidase reaction product export P-Hydroxyphenobarbital, periplasmatic | P-Hydroxyphenobarbital [cytosol] -> P-Hydroxyphenobarbital [periplasm] | several | - | - | -
OH_PBLtex: P-Hydroxyphenobarbital diffusion extracellular to periplasm | P-Hydroxyphenobarbital [extracellular space] <-> P-Hydroxyphenobarbital [periplasm] | several | - | - | -
OXAtepp: Oxalate secretion by diffusion, periplasmatic | oxalate(2-) [cytosol] -> oxalate(2-) [periplasm] | several | - | - | -
OXAtex: oxalate(2-) diffusion extracellular to periplasm | oxalate(2-) [extracellular space] <-> oxalate(2-) [periplasm] | several | - | - | -
PACtex: phenylacetate diffusion extracellular to periplasm | phenylacetate [extracellular space] <-> phenylacetate [periplasm] | several | - | - | -
PACt2rpp: phenylacetate transport in via proton symporter, periplasmatic | H+ [periplasm] + phenylacetate [periplasm] <-> H+ [cytosol] + phenylacetate [cytosol] | several | - | - | -
PBtex: Lead diffusion extracellular to periplasm | Lead [extracellular space] <-> Lead [periplasm] | several | - | - | -
PBtpp: Lead (Pb+2) ABC transporter, periplasmatic | ATP [cytosol] + H2O [cytosol] + Lead [cytosol] -> ADP [cytosol] + H+ [cytosol] + Lead [periplasm] + phosphate [cytosol] | several | - | - | -
PCRESOLtex: p-Cresol diffusion extracellular to periplasm | p-Cresol [extracellular space] <-> p-Cresol [periplasm] | several | - | - | -
PCRESOLt2rpp: p-cresol transport via proton symport, periplasmatic | H+ [periplasm] + p-Cresol [periplasm] <-> H+ [cytosol] + p-Cresol [cytosol] | several | - | - | -
PHEMEtex: Protoheme diffusion extracellular to periplasm | Protoheme [extracellular space] <-> Protoheme [periplasm] | several | - | - | -
HEMEtipp: Heme transport via ABC system, periplasmatic | ATP [cytosol] + H2O [cytosol] + Protoheme [periplasm] -> ADP [cytosol] + H+ [cytosol] + Protoheme [cytosol] + phosphate [cytosol] | several | - | - | -
PHE_Ltex: L-phenylalanine diffusion extracellular to periplasm | L-phenylalanine [extracellular space] <-> L-phenylalanine [periplasm] | several | - | - | -
PHEt2pp: L-phenylalanine transport via proton symport, periplasmatic | H+ [periplasm] + L-phenylalanine [periplasm] -> H+ [cytosol] + L-phenylalanine [cytosol] | several | - | - | -
PHEtecpp: Transport of L-Phenylalanine  via Diffusion, periplasmatic | L-phenylalanine [periplasm] <-> L-phenylalanine [cytosol] | several | - | - | -
PHPPA_GLCtex: 3-(3-Hydroxyphenyl)Propionate Glucuronide diffusion extracellular to periplasm | 3-(3-Hydroxyphenyl)Propionate Glucuronide [extracellular space] <-> 3-(3-Hydroxyphenyl)Propionate Glucuronide [periplasm] | several | - | - | -
PHPPA_GLCt2pp: Glucuronate transport in via proton symport 3-(3-Hydroxyphenyl)Propionate Glucuronide, periplasmatic | H+ [periplasm] + 3-(3-Hydroxyphenyl)Propionate Glucuronide [periplasm] -> H+ [cytosol] + 3-(3-Hydroxyphenyl)Propionate Glucuronide [cytosol] | several | - | - | -
PHPPAtepp: beta-glucuronidase reaction product export 3-(3-hydroxyphenyl)propionate, periplasmatic | p-hydroxyphenylpropionic acid [cytosol] -> p-hydroxyphenylpropionic acid [periplasm] | several | - | - | -
PHPPAtex: p-hydroxyphenylpropionic acid diffusion extracellular to periplasm | p-hydroxyphenylpropionic acid [extracellular space] <-> p-hydroxyphenylpropionic acid [periplasm] | several | - | - | -
PHTN_GLCtex: Phenacetin Glucuronide diffusion extracellular to periplasm | Phenacetin Glucuronide [extracellular space] <-> Phenacetin Glucuronide [periplasm] | several | - | - | -
PHTN_GLCt2pp: Glucuronate transport in via proton symport Phenacetin Glucuronide, periplasmatic | H+ [periplasm] + Phenacetin Glucuronide [periplasm] -> H+ [cytosol] + Phenacetin Glucuronide [cytosol] | several | - | - | -
PIMEtex: Pimelate diffusion extracellular to periplasm | Pimelate [extracellular space] <-> Pimelate [periplasm] | several | - | - | -
PIMEtrpp: pimelate transport via diffusion, reversible, periplasmatic | Pimelate [periplasm] <-> Pimelate [cytosol] | several | - | - | -
PIabcpp: phosphate transport via ABC system, periplasmatic | ATP [cytosol] + H2O [cytosol] + phosphate [periplasm] -> ADP [cytosol] + H+ [cytosol] + 2 phosphate [cytosol] | several | - | - | -
PIt6bipp: PIt6b irreversible, periplasmatic | H+ [periplasm] + phosphate [periplasm] -> H+ [cytosol] + phosphate [cytosol] | several | - | - | -
PIt7irpp: PIt7ir, periplasmatic | 3 Sodium [periplasm] + phosphate [periplasm] -> 3 Sodium [cytosol] + phosphate [cytosol] | several | - | - | -
PItex: hydrogenphosphate diffusion extracellular to periplasm | phosphate [extracellular space] <-> phosphate [periplasm] | several | - | - | -
PNTO_Rtex: (R)-Pantothenate diffusion extracellular to periplasm | (R)-Pantothenate [extracellular space] <-> (R)-Pantothenate [periplasm] | several | - | - | -
PNTOt4pp: Pantothenate sodium symporter, periplasmatic | Sodium [periplasm] + (R)-Pantothenate [periplasm] -> Sodium [cytosol] + (R)-Pantothenate [cytosol] | several | - | - | -
PPAt2rpp: Propionate transport via proton symport reversible, periplasmatic | H+ [cytosol] + Propionate [cytosol] <-> H+ [periplasm] + Propionate [periplasm] | several | - | - | -
PPAtex: propionate diffusion extracellular to periplasm | Propionate [extracellular space] <-> Propionate [periplasm] | several | - | - | -
PPItepp: Diphosphate exporter, periplasmatic | Diphosphate [cytosol] -> Diphosphate [periplasm] | several | - | - | -
PPItex: Diphosphate diffusion extracellular to periplasm | Diphosphate [extracellular space] <-> Diphosphate [periplasm] | several | - | - | -
PPPNtex: Phenylpropanoate diffusion extracellular to periplasm | Phenylpropanoate [extracellular space] <-> Phenylpropanoate [periplasm] | several | - | - | -
PPPNt2rpp: 3-phenylpropionate transport via proton symport, reversible, periplasmatic | H+ [periplasm] + Phenylpropanoate [periplasm] <-> H+ [cytosol] + Phenylpropanoate [cytosol] | several | - | - | -
PROB_GLCtex: Probenecid Acyl Beta-D-Glucuronide diffusion extracellular to periplasm | Probenecid Acyl Beta-D-Glucuronide [extracellular space] <-> Probenecid Acyl Beta-D-Glucuronide [periplasm] | several | - | - | -
PROB_GLCt2pp: Glucuronate transport in via proton symport Probenecid Acyl Beta-D-Glucuronide, periplasmatic | H+ [periplasm] + Probenecid Acyl Beta-D-Glucuronide [periplasm] -> H+ [cytosol] + Probenecid Acyl Beta-D-Glucuronide [cytosol] | several | - | - | -
PROBtepp: beta-glucuronidase reaction product export Probenecid, periplasmatic | Probenecid [cytosol] -> Probenecid [periplasm] | several | - | - | -
PROBtex: Probenecid diffusion extracellular to periplasm | Probenecid [extracellular space] <-> Probenecid [periplasm] | several | - | - | -
PRONT_GLCtex: Prontosil Glucuronide diffusion extracellular to periplasm | Prontosil Glucuronide [extracellular space] <-> Prontosil Glucuronide [periplasm] | several | - | - | -
PRONT_GLCt2pp: Glucuronate transport in via proton symport Prontosil Glucuronide, periplasmatic | H+ [periplasm] + Prontosil Glucuronide [periplasm] -> H+ [cytosol] + Prontosil Glucuronide [cytosol] | several | - | - | -
PRONTtepp: beta-glucuronidase reaction product export Prontosil, periplasmatic | Prontosil [cytosol] -> Prontosil [periplasm] | several | - | - | -
PRONTtex: Prontosil diffusion extracellular to periplasm | Prontosil [extracellular space] <-> Prontosil [periplasm] | several | - | - | -
PROPL_GLCtex: Propranolol Glucuronide diffusion extracellular to periplasm | Propranolol Glucuronide [extracellular space] <-> Propranolol Glucuronide [periplasm] | several | - | - | -
PROPL_GLCt2pp: Glucuronate transport in via proton symport Propranolol Glucuronide, periplasmatic | H+ [periplasm] + Propranolol Glucuronide [periplasm] -> H+ [cytosol] + Propranolol Glucuronide [cytosol] | several | - | - | -
PROPLtepp: beta-glucuronidase reaction product export Propranolol, periplasmatic | Propranolol [cytosol] -> Propranolol [periplasm] | several | - | - | -
PROPLtex: Propranolol diffusion extracellular to periplasm | Propranolol [extracellular space] <-> Propranolol [periplasm] | several | - | - | -
PRO_Ltex: L-proline diffusion extracellular to periplasm | L-proline [extracellular space] <-> L-proline [periplasm] | several | - | - | -
PROPAT4tepp: Transport of Proline via Pat4, periplasmatic | L-proline [periplasm] <-> L-proline [cytosol] | several | - | - | -
PROabcpp: L-proline transport via ABC system, periplasmatic | ATP [cytosol] + H2O [cytosol] + L-proline [periplasm] -> ADP [cytosol] + H+ [cytosol] + phosphate [cytosol] + L-proline [cytosol] | several | - | - | -
PROt2pp: L proline transport in via proton symport, periplasmatic | H+ [periplasm] + L-proline [periplasm] -> H+ [cytosol] + L-proline [cytosol] | several | - | - | -
PROt4pp: Na+/Proline-L Symporter, periplasmatic | Sodium [periplasm] + L-proline [periplasm] -> Sodium [cytosol] + L-proline [cytosol] | several | - | - | -
PRX_MII_GLCtex: Paroxetine Mii Glucuronide diffusion extracellular to periplasm | Paroxetine Mii Glucuronide [extracellular space] <-> Paroxetine Mii Glucuronide [periplasm] | several | - | - | -
PRX_MII_GLCt2pp: Glucuronate transport in via proton symport Paroxetine Mii Glucuronide, periplasmatic | H+ [periplasm] + Paroxetine Mii Glucuronide [periplasm] -> H+ [cytosol] + Paroxetine Mii Glucuronide [cytosol] | several | - | - | -
PRX_MIItepp: beta-glucuronidase reaction product export Paroxetine Mii, periplasmatic | Paroxetine Mii [cytosol] -> Paroxetine Mii [periplasm] | several | - | - | -
PRX_MIItex: Paroxetine Mii diffusion extracellular to periplasm | Paroxetine Mii [extracellular space] <-> Paroxetine Mii [periplasm] | several | - | - | -
PRX_MI_GLCtex: Paroxetine Mi Glucuronide diffusion extracellular to periplasm | Paroxetine Mi Glucuronide [extracellular space] <-> Paroxetine Mi Glucuronide [periplasm] | several | - | - | -
PRX_MI_GLCt2pp: Glucuronate transport in via proton symport Paroxetine Mi Glucuronide, periplasmatic | H+ [periplasm] + Paroxetine Mi Glucuronide [periplasm] -> H+ [cytosol] + Paroxetine Mi Glucuronide [cytosol] | several | - | - | -
PRX_MItepp: beta-glucuronidase reaction product export Paroxetine Mi, periplasmatic | Paroxetine Mi [cytosol] -> Paroxetine Mi [periplasm] | several | - | - | -
PRX_MItex: Paroxetine Mi diffusion extracellular to periplasm | Paroxetine Mi [extracellular space] <-> Paroxetine Mi [periplasm] | several | - | - | -
PTVSTGLUCtex: pitavastatin-glucuronide diffusion extracellular to periplasm | pitavastatin-glucuronide [extracellular space] <-> pitavastatin-glucuronide [periplasm] | several | - | - | -
PTVSTGLUCt2pp: Glucuronate transport in via proton symport pitavastatin-glucuronide, periplasmatic | H+ [periplasm] + pitavastatin-glucuronide [periplasm] -> H+ [cytosol] + pitavastatin-glucuronide [cytosol] | several | - | - | -
PTVSTtepp: beta-glucuronidase reaction product export pitavastatin, periplasmatic | pitavastatin [cytosol] -> pitavastatin [periplasm] | several | - | - | -
PTVSTtex: pitavastatin diffusion extracellular to periplasm | pitavastatin [extracellular space] <-> pitavastatin [periplasm] | several | - | - | -
PVSGLUCtex: pravastatin glucuronide diffusion extracellular to periplasm | pravastatin glucuronide [extracellular space] <-> pravastatin glucuronide [periplasm] | several | - | - | -
PVSGLUCt2pp: Glucuronate transport in via proton symport pravastatin glucuronide, periplasmatic | H+ [periplasm] + pravastatin glucuronide [periplasm] -> H+ [cytosol] + pravastatin glucuronide [cytosol] | several | - | - | -
PVStepp: beta-glucuronidase reaction product export pravastatin, periplasmatic | pravastatin [cytosol] -> pravastatin [periplasm] | several | - | - | -
PVStex: pravastatin diffusion extracellular to periplasm | pravastatin [extracellular space] <-> pravastatin [periplasm] | several | - | - | -
PYDAMtex: Pyridoxamine diffusion extracellular to periplasm | Pyridoxamine [extracellular space] <-> Pyridoxamine [periplasm] | several | - | - | -
PYDAMabcpp: Pyridoxamine transport via ECF transporter, periplasmatic | ATP [cytosol] + H2O [cytosol] + Pyridoxamine [periplasm] -> ADP [cytosol] + H+ [cytosol] + phosphate [cytosol] + Pyridoxamine [cytosol] | several | - | - | -
PYDXNtex: Pyridoxine diffusion extracellular to periplasm | Pyridoxine [extracellular space] <-> Pyridoxine [periplasm] | several | - | - | -
PYDXNabcpp: Pyridoxine transport via ECF transporter, periplasmatic | ATP [cytosol] + H2O [cytosol] + Pyridoxine [periplasm] -> ADP [cytosol] + H+ [cytosol] + phosphate [cytosol] + Pyridoxine [cytosol] | several | - | - | -
PYDXtex: Pyridoxal diffusion extracellular to periplasm | Pyridoxal [extracellular space] <-> Pyridoxal [periplasm] | several | - | - | -
PYDXabcpp: Pyridoxal transport via ECF transporter, periplasmatic | ATP [cytosol] + H2O [cytosol] + Pyridoxal [periplasm] -> ADP [cytosol] + H+ [cytosol] + phosphate [cytosol] + Pyridoxal [cytosol] | several | - | - | -
R406_GLCtex: Lactam N-Glucuronide Of R406 diffusion extracellular to periplasm | Lactam N-Glucuronide Of R406 [extracellular space] <-> Lactam N-Glucuronide Of R406 [periplasm] | several | - | - | -
R406_GLCt2pp: Glucuronate transport in via proton symport Lactam N-Glucuronide Of R406, periplasmatic | H+ [periplasm] + Lactam N-Glucuronide Of R406 [periplasm] -> H+ [cytosol] + Lactam N-Glucuronide Of R406 [cytosol] | several | - | - | -
R406tepp: beta-glucuronidase reaction product export R406, periplasmatic | R406 [cytosol] -> R406 [periplasm] | several | - | - | -
R406tex: R406 diffusion extracellular to periplasm | R406 [extracellular space] <-> R406 [periplasm] | several | - | - | -
R529_GLCtex: Glucuronide R529 diffusion extracellular to periplasm | Glucuronide R529 [extracellular space] <-> Glucuronide R529 [periplasm] | several | - | - | -
R529_GLCt2pp: Glucuronate transport in via proton symport Glucuronide R529, periplasmatic | H+ [periplasm] + Glucuronide R529 [periplasm] -> H+ [cytosol] + Glucuronide R529 [cytosol] | several | - | - | -
R529tepp: beta-glucuronidase reaction product export R529, periplasmatic | R529 [cytosol] -> R529 [periplasm] | several | - | - | -
R529tex: R529 diffusion extracellular to periplasm | R529 [extracellular space] <-> R529 [periplasm] | several | - | - | -
R788tex: R788 (Fostamatinib) diffusion extracellular to periplasm | R788 (Fostamatinib) [extracellular space] <-> R788 (Fostamatinib) [periplasm] | several | - | - | -
REGFNB_GLCtex: regorafenib-N-?î?Ö-glucuronide diffusion extracellular to periplasm | regorafenib-N-ß-glucuronide [extracellular space] <-> regorafenib-N-ß-glucuronide [periplasm] | several | - | - | -
REGFNB_GLCt2pp: Glucuronate transport in via proton symport regorafenib-glucuronide, periplasmatic | H+ [periplasm] + regorafenib-N-ß-glucuronide [periplasm] -> H+ [cytosol] + regorafenib-N-ß-glucuronide [cytosol] | several | - | - | -
REGFNBtepp: beta-glucuronidase reaction product export regorafenib, periplasmatic | Regorafenib [cytosol] -> Regorafenib [periplasm] | several | - | - | -
REGFNBtex: Regorafenib diffusion extracellular to periplasm | Regorafenib [extracellular space] <-> Regorafenib [periplasm] | several | - | - | -
REP_GLCtex: Repaglinide Acyl-Beta-D-Glucuronide diffusion extracellular to periplasm | Repaglinide Acyl-Beta-D-Glucuronide [extracellular space] <-> Repaglinide Acyl-Beta-D-Glucuronide [periplasm] | several | - | - | -
REP_GLCt2pp: Glucuronate transport in via proton symport Repaglinide Acyl-Beta-D-Glucuronide, periplasmatic | H+ [periplasm] + Repaglinide Acyl-Beta-D-Glucuronide [periplasm] -> H+ [cytosol] + Repaglinide Acyl-Beta-D-Glucuronide [cytosol] | several | - | - | -
REPtepp: beta-glucuronidase reaction product export Repaglinide, periplasmatic | Repaglinide [cytosol] -> Repaglinide [periplasm] | several | - | - | -
REPtex: Repaglinide diffusion extracellular to periplasm | Repaglinide [extracellular space] <-> Repaglinide [periplasm] | several | - | - | -
RIBFLVtex: Riboflavin diffusion extracellular to periplasm | Riboflavin [extracellular space] <-> Riboflavin [periplasm] | several | - | - | -
RIBFLVt2rpp: riboflavin transport in via proton symport reversible, periplasmatic | H+ [periplasm] + Riboflavin [periplasm] <-> H+ [cytosol] + Riboflavin [cytosol] | several | - | - | -
RIB_Dtex: D-ribose diffusion extracellular to periplasm | D-ribose [extracellular space] <-> D-ribose [periplasm] | several | - | - | -
RIBabcpp: D-ribose transport via ABC system, periplasmatic | ATP [cytosol] + H2O [cytosol] + D-ribose [periplasm] -> ADP [cytosol] + H+ [cytosol] + phosphate [cytosol] + D-ribose [cytosol] | several | 3.6.3.17 | - | -
RIBABCtepp: D-ribose transport out via ABC system, periplasmatic | ATP [cytosol] + H2O [cytosol] + D-ribose [cytosol] -> ADP [cytosol] + H+ [cytosol] + phosphate [cytosol] + D-ribose [periplasm] | several | - | - | -
RMNtex: L-Rhamnose diffusion extracellular to periplasm | L-Rhamnose [extracellular space] <-> L-Rhamnose [periplasm] | several | - | - | -
RMNt2pp: L-rhamnose transport via proton symport, periplasmatic | H+ [periplasm] + L-Rhamnose [periplasm] <-> H+ [cytosol] + L-Rhamnose [cytosol] | several | - | - | -
RPN_104557_CB_GLCtex: SKF 104557 Carbamyl Glucuronide diffusion extracellular to periplasm | SKF 104557 Carbamyl Glucuronide [extracellular space] <-> SKF 104557 Carbamyl Glucuronide [periplasm] | several | - | - | -
RPN_104557_CB_GLCt2pp: Glucuronate transport in via proton symport SKF 104557 Carbamyl Glucuronide, periplasmatic | H+ [periplasm] + SKF 104557 Carbamyl Glucuronide [periplasm] -> H+ [cytosol] + SKF 104557 Carbamyl Glucuronide [cytosol] | several | - | - | -
RPN_104557tepp: beta-glucuronidase reaction product export SKF 104557  (N-Despropyl Ropinirole), periplasmatic | SKF 104557 (N-Despropyl Ropinirole) [cytosol] -> SKF 104557 (N-Despropyl Ropinirole) [periplasm] | several | - | - | -
RPN_104557tex: SKF 104557  (N-Despropyl Ropinirole) diffusion extracellular to periplasm | SKF 104557 (N-Despropyl Ropinirole) [extracellular space] <-> SKF 104557 (N-Despropyl Ropinirole) [periplasm] | several | - | - | -
RPN_96990_GLCtex: SKF 96990 Glucuronide diffusion extracellular to periplasm | SKF 96990 Glucuronide [extracellular space] <-> SKF 96990 Glucuronide [periplasm] | several | - | - | -
RPN_96990_GLCt2pp: Glucuronate transport in via proton symport SKF 96990 Glucuronide, periplasmatic | H+ [periplasm] + SKF 96990 Glucuronide [periplasm] -> H+ [cytosol] + SKF 96990 Glucuronide [cytosol] | several | - | - | -
RPN_96990tepp: beta-glucuronidase reaction product export SKF 96990, periplasmatic | SKF 96990 [cytosol] -> SKF 96990 [periplasm] | several | - | - | -
RPN_96990tex: SKF 96990 diffusion extracellular to periplasm | SKF 96990 [extracellular space] <-> SKF 96990 [periplasm] | several | - | - | -
RPN_OH_GLCtex: SKF 89124 Glucuronide diffusion extracellular to periplasm | SKF 89124 Glucuronide [extracellular space] <-> SKF 89124 Glucuronide [periplasm] | several | - | - | -
RPN_OH_GLCt2pp: Glucuronate transport in via proton symport SKF 89124 Glucuronide, periplasmatic | H+ [periplasm] + SKF 89124 Glucuronide [periplasm] -> H+ [cytosol] + SKF 89124 Glucuronide [cytosol] | several | - | - | -
RPN_OHtepp: beta-glucuronidase reaction product export Hydroxy Ropinirole, periplasmatic | Hydroxy Ropinirole [cytosol] -> Hydroxy Ropinirole [periplasm] | several | - | - | -
RPN_OHtex: Hydroxy Ropinirole diffusion extracellular to periplasm | Hydroxy Ropinirole [extracellular space] <-> Hydroxy Ropinirole [periplasm] | several | - | - | -
RSVGLUCtex: rosuvastatin-glucuronide diffusion extracellular to periplasm | rosuvastatin-glucuronide [extracellular space] <-> rosuvastatin-glucuronide [periplasm] | several | - | - | -
RSVGLUCt2pp: Glucuronate transport in via proton symport rosuvastatin-glucuronide, periplasmatic | H+ [periplasm] + rosuvastatin-glucuronide [periplasm] -> H+ [cytosol] + rosuvastatin-glucuronide [cytosol] | several | - | - | -
RSVtepp: beta-glucuronidase reaction product export rosuvastatin, periplasmatic | rosuvastatin [cytosol] -> rosuvastatin [periplasm] | several | - | - | -
RSVtex: rosuvastatin diffusion extracellular to periplasm | rosuvastatin [extracellular space] <-> rosuvastatin [periplasm] | several | - | - | -
R_6OH_WARF_GLCtex: R-6-Hydroxywarfarin Glucuronate diffusion extracellular to periplasm | R-6-Hydroxywarfarin Glucuronate [extracellular space] <-> R-6-Hydroxywarfarin Glucuronate [periplasm] | several | - | - | -
R_6OH_WARF_GLCt2pp: Glucuronate transport in via proton symport R-6-Hydroxywarfarin Glucuronate, periplasmatic | R-6-Hydroxywarfarin Glucuronate [periplasm] + H+ [periplasm] -> R-6-Hydroxywarfarin Glucuronate [cytosol] + H+ [cytosol] | several | - | - | -
R_6OH_WARFtepp: beta-glucuronidase reaction product export R-6-Hydroxywarfarin, periplasmatic | R-6-Hydroxywarfarin [cytosol] -> R-6-Hydroxywarfarin [periplasm] | several | - | - | -
R_6OH_WARFtex: R-6-Hydroxywarfarin diffusion extracellular to periplasm | R-6-Hydroxywarfarin [extracellular space] <-> R-6-Hydroxywarfarin [periplasm] | several | - | - | -
R_7OH_WARF_GLCtex: R-7-Hydroxy Warfarin Glucuronate diffusion extracellular to periplasm | R-7-Hydroxy Warfarin Glucuronate [extracellular space] <-> R-7-Hydroxy Warfarin Glucuronate [periplasm] | several | - | - | -
R_7OH_WARF_GLCt2pp: Glucuronate transport in via proton symport R-7-Hydroxy Warfarin Glucuronate, periplasmatic | R-7-Hydroxy Warfarin Glucuronate [periplasm] + H+ [periplasm] -> R-7-Hydroxy Warfarin Glucuronate [cytosol] + H+ [cytosol] | several | - | - | -
R_7OH_WARFtepp: beta-glucuronidase reaction product export R-7-Hydroxywarfarin, periplasmatic | R-7-Hydroxywarfarin [cytosol] -> R-7-Hydroxywarfarin [periplasm] | several | - | - | -
R_7OH_WARFtex: R-7-Hydroxywarfarin diffusion extracellular to periplasm | R-7-Hydroxywarfarin [extracellular space] <-> R-7-Hydroxywarfarin [periplasm] | several | - | - | -
R_8OH_WARF_GLCtex: R-8-Hydroxywarfarin Glucuronate diffusion extracellular to periplasm | R-8-Hydroxywarfarin Glucuronate [extracellular space] <-> R-8-Hydroxywarfarin Glucuronate [periplasm] | several | - | - | -
R_8OH_WARF_GLCt2pp: Glucuronate transport in via proton symport R-8-Hydroxywarfarin Glucuronate, periplasmatic | R-8-Hydroxywarfarin Glucuronate [periplasm] + H+ [periplasm] -> R-8-Hydroxywarfarin Glucuronate [cytosol] + H+ [cytosol] | several | - | - | -
R_8OH_WARFtepp: beta-glucuronidase reaction product export R-8-Hydroxywarfarin, periplasmatic | R-8-Hydroxywarfarin [cytosol] -> R-8-Hydroxywarfarin [periplasm] | several | - | - | -
R_8OH_WARFtex: R-8-Hydroxywarfarin diffusion extracellular to periplasm | R-8-Hydroxywarfarin [extracellular space] <-> R-8-Hydroxywarfarin [periplasm] | several | - | - | -
SALCNtex: Salicin diffusion extracellular to periplasm | Salicin [extracellular space] <-> Salicin [periplasm] | several | - | - | -
SALCptspp: salicin transport via PEP:Pyr PTS, periplasmatic | Phosphoenolpyruvate [cytosol] + Salicin [periplasm] -> Pyruvate [cytosol] + Salicin 6-phosphate [cytosol] | several | - | - | -
SBT_Dtex: D-glucitol diffusion extracellular to periplasm | D-glucitol [extracellular space] <-> D-glucitol [periplasm] | several | - | - | -
SBTptspp: D sorbitol transport via PEPPyr PTS, periplasmatic | Phosphoenolpyruvate [cytosol] + D-glucitol [periplasm] -> Pyruvate [cytosol] + D-Sorbitol 6-phosphate [cytosol] | several | - | - | -
SB_611855tepp: beta-glucuronidase reaction product export Sb-611855 (Intermediate Of M3), periplasmatic | Sb-611855 (Intermediate Of M3) [cytosol] -> Sb-611855 (Intermediate Of M3) [periplasm] | several | - | - | -
SB_611855tex: Sb-611855 (Intermediate Of M3) diffusion extracellular to periplasm | Sb-611855 (Intermediate Of M3) [extracellular space] <-> Sb-611855 (Intermediate Of M3) [periplasm] | several | - | - | -
SB_Ytepp: beta-glucuronidase reaction product export Sb_Y (Intermediate Of M4), periplasmatic | Sb_Y (Intermediate Of M4) [cytosol] -> Sb_Y (Intermediate Of M4) [periplasm] | several | - | - | -
SB_Ytex: Sb_Y (Intermediate Of M4) diffusion extracellular to periplasm | Sb_Y (Intermediate Of M4) [extracellular space] <-> Sb_Y (Intermediate Of M4) [periplasm] | several | - | - | -
SCH_488128tex: SCH 488128 diffusion extracellular to periplasm | SCH 488128 [extracellular space] <-> SCH 488128 [periplasm] | several | - | - | -
SCH_488128t2pp: Glucuronate transport in via proton symport SCH 488128, periplasmatic | H+ [periplasm] + SCH 488128 [periplasm] -> H+ [cytosol] + SCH 488128 [cytosol] | several | - | - | -
SCH_57871_GLCtex: SCH 57871 Glucuronide diffusion extracellular to periplasm | SCH 57871 Glucuronide [extracellular space] <-> SCH 57871 Glucuronide [periplasm] | several | - | - | -
SCH_57871_GLCt2pp: Glucuronate transport in via proton symport SCH 57871 Glucuronide, periplasmatic | H+ [periplasm] + SCH 57871 Glucuronide [periplasm] -> H+ [cytosol] + SCH 57871 Glucuronide [cytosol] | several | - | - | -
SCH_57871tepp: beta-glucuronidase reaction product export SCH 57871, periplasmatic | SCH 57871 [cytosol] -> SCH 57871 [periplasm] | several | - | - | -